Glycerophospholipid metabolism in an organism or community that the file does not name
Subsystem of ModelinRefCondition_mgdg181_9_c (bgoli/cbmpy-dev), a genome-scale metabolic model of an organism or community that the file does not name. It holds 24 reactions.
The model file names no subsystems; reactions are grouped by the subsystem or pathway that their identifiers have in BiGG, VMH, KEGG or MetaCyc, so a group may be only a fragment of its pathway.

1. glycerol-3-phosphate acyltransferase (C16_1) (G3PAT161), EC 2.3.1.15
   cis-hexadec-9-enoyl-[acyl-carrier protein] (n-C16_1) + Glycerol 3-phosphate → acyl carrier protein + 1-hexadec-9-enoyl-sn-glycerol 3-phosphate  (cytosol)

2. 1-hexadec-7-enoyl-sn-glycerol 3-phosphate O-acyltransferase (n-C16_1) (AGPAT161), EC 2.3.1.51
   cis-hexadec-9-enoyl-[acyl-carrier protein] (n-C16_1) + 1-hexadec-9-enoyl-sn-glycerol 3-phosphate → acyl carrier protein + 1,2-dihexadec-9-enoyl-sn-glycerol 3-phosphate  (cytosol)

3. Phosphatidate phosphatase (n-C16_1) (PAPA161)
   H2O + 1,2-dihexadec-9-enoyl-sn-glycerol 3-phosphate → Phosphate + 1,2-Diacyl-sn-glycerol (dihexadec-9-enoyl, n-C16_1)  (cytosol)

4. CDP-diacylglycerol synthetase (n-C16_1) (DASYN161), EC 2.7.7.41
   H+ + 1,2-dihexadec-9-enoyl-sn-glycerol 3-phosphate + CTP → Diphosphate + CDP-1,2-dihexadec-9-enoylglycerol  (cytosol)

5. Phosphatidylglycerol synthase (n-C16_1) (PGSA161), EC 2.7.8.5
   CDP-1,2-dihexadec-9-enoylglycerol + Glycerol 3-phosphate → H+ + CMP + Phosphatidylglycerophosphate (dihexadec-9-enoyl, n-C16_1)  (cytosol)

6. phosphatidylglycerol phosphate phosphatase (n-C16_1) (PGPP161), EC 3.1.3.27
   H2O + Phosphatidylglycerophosphate (dihexadec-9-enoyl, n-C16_1) → Phosphate + Phosphatidylglycerol (dihexadec-9-enoyl, n-C16_1)  (cytosol)

7. glycerol-3-phosphate acyltransferase (C16_0) (G3PAT160), EC 2.3.1.15
   Palmitoyl-ACP (n-C16_0ACP) + Glycerol 3-phosphate → acyl carrier protein + 1-hexadecanoyl-sn-glycerol 3-phosphate  (cytosol)

8. 1-hexadecanoyl-sn-glycerol 3-phosphate O-acyltransferase (n-C16_0) (AGPAT160), EC 2.3.1.51
   Palmitoyl-ACP (n-C16_0ACP) + 1-hexadecanoyl-sn-glycerol 3-phosphate → acyl carrier protein + 1,2-dihexadecanoyl-sn-glycerol 3-phosphate  (cytosol)

9. CDP-diacylglycerol synthetase (n-C16_0) (DASYN160), EC 2.7.7.41
   H+ + 1,2-dihexadecanoyl-sn-glycerol 3-phosphate + CTP → Diphosphate + CDP-1,2-dihexadecanoylglycerol  (cytosol)

10. Phosphatidylglycerol synthase (n-C16_0) (PGSA160), EC 2.7.8.5
   CDP-1,2-dihexadecanoylglycerol + Glycerol 3-phosphate → H+ + CMP + Phosphatidylglycerophosphate (dihexadecanoyl, n-C16_0)  (cytosol)

11. phosphatidylglycerol phosphate phosphatase (n-C16_0) (PGPP160), EC 3.1.3.27
   H2O + Phosphatidylglycerophosphate (dihexadecanoyl, n-C16_0) → Phosphate + Phosphatidylglycerol (dihexadecanoyl, n-C16_0)  (cytosol)

12. Phosphatidate phosphatase (n-C16_0) (PAPA160), EC 3.1.3.4
   H2O + 1,2-dihexadecanoyl-sn-glycerol 3-phosphate → Phosphate + 1,2-Diacyl-sn-glycerol (dihexadecanoyl, n-C16_0)  (cytosol)

13. glycerol-3-phosphate acyltransferase (C18_1) (G3PAT181), EC 2.3.1.15
   cis-octadec-11-enoyl-[acyl-carrier protein] (n-C18_1) + Glycerol 3-phosphate → acyl carrier protein + 1-octadec-11-enoyl-sn-glycerol 3-phosphate  (cytosol)

14. 1-octadec-7-enoyl-sn-glycerol 3-phosphate O-acyltransferase (n-C18_1) (AGPAT181), EC 2.3.1.51
   1-octadec-11-enoyl-sn-glycerol 3-phosphate + cis-octadec-11-enoyl-[acyl-carrier protein] (n-C18_1) → acyl carrier protein + 1,2-dioctadec-11-enoyl-sn-glycerol 3-phosphate  (cytosol)

15. CDP-diacylglycerol synthetase (n-C18_1) (DASYN181), EC 2.7.7.41
   H+ + 1,2-dioctadec-11-enoyl-sn-glycerol 3-phosphate + CTP → Diphosphate + CDP-1,2-dioctadec-11-enoylglycerol  (cytosol)

16. Phosphatidylglycerol synthase (n-C18_1) (PGSA181), EC 2.7.8.5
   CDP-1,2-dioctadec-11-enoylglycerol + Glycerol 3-phosphate → H+ + CMP + Phosphatidylglycerophosphate (dioctadec-11-enoyl, n-C18_1)  (cytosol)

17. phosphatidylglycerol phosphate phosphatase (n-C18_1) (PGPP181), EC 3.1.3.27
   H2O + Phosphatidylglycerophosphate (dioctadec-11-enoyl, n-C18_1) → Phosphate + Phosphatidylglycerol (dioctadec-enoyl, n-C18_1)  (cytosol)

18. Phosphatidate phosphatase (n-C18_1) (PAPA181)
   H2O + 1,2-dioctadec-11-enoyl-sn-glycerol 3-phosphate → Phosphate + 1,2-Diacyl-sn-glycerol (dioctadec-11-enoyl, n-C18_1)  (cytosol)

19. glycerol-3-phosphate acyltransferase (C18_0) (G3PAT180), EC 2.3.1.15
   Octadecanoyl-ACP (n-C18_0ACP) + Glycerol 3-phosphate → acyl carrier protein + 1-octadecanoyl-sn-glycerol 3-phosphate  (cytosol)

20. 1-octadecanoyl-sn-glycerol 3-phosphate O-acyltransferase (n-C18_0) (AGPAT180), EC 2.3.1.51
   1-octadecanoyl-sn-glycerol 3-phosphate + Octadecanoyl-ACP (n-C18_0ACP) → acyl carrier protein + 1,2-dioctadecanoyl-sn-glycerol 3-phosphate  (cytosol)

21. Phosphatidate phosphatase (n-C18_0) (PAPA180)
   H2O + 1,2-dioctadecanoyl-sn-glycerol 3-phosphate → Phosphate + 1,2-Diacyl-sn-glycerol (dioctadecanoyl, n-C18_0)  (cytosol)

22. CDP-diacylglycerol synthetase (n-C18_0) (DASYN180), EC 2.7.7.41
   H+ + 1,2-dioctadecanoyl-sn-glycerol 3-phosphate + CTP → Diphosphate + CDP-1,2-dioctadecanoylglycerol  (cytosol)

23. Phosphatidylglycerol synthase (n-C18_0) (PGSA180), EC 2.7.8.5
   CDP-1,2-dioctadecanoylglycerol + Glycerol 3-phosphate → H+ + CMP + Phosphatidylglycerophosphate (dioctadecanoyl, n-C18_0)  (cytosol)

24. phosphatidylglycerol phosphate phosphatase (n-C18_0) (PGPP180), EC 3.1.3.27
   H2O + Phosphatidylglycerophosphate (dioctadecanoyl, n-C18_0) → Phosphate + Phosphatidylglycerol (dioctadecanoyl, n-C18_0)  (cytosol)